A KEGG organism pathway
Organism: Bifidobacterium animalis subsp. lactis ATCC 27673 (Prokaryotes > Bacteria > Actinomycetota > Bifidobacterium)
Genes are placed on KEGG's reference pathway by orthology. The organism may not use every step.

[Interactions and regulation (reference wiring, genes placed by orthology)]
Orthophosphate is linked to BLAC_01710 [senX3]/BLAC_02270 [senX3] (relation type not given).
BLAC_01710 [senX3]/BLAC_02270 [senX3] activates BLAC_01715 [regX3] by phosphorylation.
BLAC_01715 [regX3] induces expression of BLAC_01720 [pstS]/BLAC_01740 [pstS] and BLAC_01710 [senX3]/BLAC_02270 [senX3].
BLAC_01000 [glnD] activates BLAC_00995 [glnB].

[Genes]
BLAC_01710: signal transduction histidine kinase [K07768; EC 2.7.13.3]
BLAC_02270: signal transduction histidine kinase [K07768; EC 2.7.13.3]
BLAC_01715: two-component system response regulator [K07776]
BLAC_01720: phosphate ABC transporter substrate-binding protein [K02040]
BLAC_01740: phosphate ABC transporter periplasmic protein [K02040]
BLAC_00445: DO serine protease [K08372; EC 3.4.21.-]
BLAC_00005: chromosomal replication initiator protein DnaA [K02313]
BLAC_02790: two-component system response regulator [K07684]
BLAC_05965: response regulator [K07693]
BLAC_01065: Flp pilus assembly protein ABC transporter ATPase [K02283; EC 7.4.2.8]
BLAC_01070: Flp pilus assembly protein [K12510]
BLAC_01000: protein-PII uridylyltransferase [K00990; EC 2.7.7.59]
BLAC_00995: nitrogen regulatory protein N-II [K04751]
BLAC_03565: glutamine synthetase, type I [K01915; EC 6.3.1.2]
BLAC_06145: glutamine synthetase, type I [K01915; EC 6.3.1.2]
BLAC_06800: transcriptional regulator [K10914]
BLAC_02320: low molecular weight protein-tyrosine-phosphatase [K25307; EC 3.1.3.48]
BLAC_07005: hypothetical protein [K25307; EC 3.1.3.48]
BLAC_06500: endo-1,4-beta-glucanase [K01179; EC 3.2.1.4]

The pathway described above: Two-component system - Bifidobacterium animalis subsp. lactis ATCC 27673
KEGG pathway banl02020
Class: Environmental Information Processing > Signal transduction
